Pathway: Nucleotide metabolism - Pseudomonas fluorescens UK4
KEGG pathway pfn01232
Organism: Pseudomonas fluorescens UK4 (Prokaryotes > Bacteria > other Gammaproteobacteria > Pseudomonas)
The steps and any description are KEGG's general ones. This genome's genes are matched to them by orthology.
Class: Pathway map

## Deoxyribonucleotide biosynthesis, ADP/GDP/CDP/UDP => dATP/dGTP/dCTP/dUTP (module M00053, complete in this genome)
(1) ADP => dADP. dADP + Thioredoxin disulfide + H2O <=> Thioredoxin + ADP (R02017, EC 1.17.4.1). Catalysed by ribonucleoside-diphosphate reductase alpha chain: HZ99_09350; ribonucleoside-diphosphate reductase beta chain: HZ99_01950, HZ99_09985.
(2) dADP <=> dATP. ATP + dADP <=> ADP + dATP (R01137, EC 2.7.4.6). Catalysed by nucleoside-diphosphate kinase: HZ99_23570.
(3) New starting compound: GDP => dGDP. dGDP + Thioredoxin disulfide + H2O <=> GDP + Thioredoxin (R02019, EC 1.17.4.1). Catalysed by ribonucleoside-diphosphate reductase alpha chain: HZ99_09350; ribonucleoside-diphosphate reductase beta chain: HZ99_01950, HZ99_09985.
(4) dGDP <=> dGTP. ATP + dGDP <=> ADP + dGTP (R01857, EC 2.7.4.6). Catalysed by nucleoside-diphosphate kinase: HZ99_23570.
(5) New starting compound: CDP => dCDP. dCDP + Thioredoxin disulfide + H2O <=> Thioredoxin + CDP (R02024, EC 1.17.4.1). Catalysed by ribonucleoside-diphosphate reductase alpha chain: HZ99_09350; ribonucleoside-diphosphate reductase beta chain: HZ99_01950, HZ99_09985.
(6) dCDP <=> dCTP. ATP + dCDP <=> ADP + dCTP (R02326, EC 2.7.4.6). Catalysed by nucleoside-diphosphate kinase: HZ99_23570.
(7) New starting compound: UDP <=> dUDP. dUDP + Thioredoxin disulfide + H2O <=> Thioredoxin + UDP (R02018, EC 1.17.4.1). Catalysed by ribonucleoside-diphosphate reductase alpha chain: HZ99_09350; ribonucleoside-diphosphate reductase beta chain: HZ99_01950, HZ99_09985.
(8) dUDP <=> dUTP. ATP + dUDP <=> ADP + dUTP (R02331, EC 2.7.4.6). Catalysed by nucleoside-diphosphate kinase: HZ99_23570.

## Pyrimidine deoxyribonucleotide biosynthesis, UDP => dTTP (module M00938, complete in this genome)
(1) UDP <=> dUDP. Reaction R02018 (HZ99_09350, HZ99_01950, HZ99_09985), as in step 7 of module M00053.
(2) dUDP <=> dUTP. Reaction R02331 (HZ99_23570), as in step 8 of module M00053.
(3) dUTP => dUMP. dUTP + H2O <=> dUMP + Diphosphate (R02100, EC 3.6.1.23). Catalysed by dUTP diphosphatase: HZ99_16950.
(4) dUMP => dTMP. dUMP + 5,10-Methylenetetrahydrofolate <=> Dihydrofolate + dTMP (R02101, EC 2.1.1.45). Catalysed by thymidylate synthase: thyA (HZ99_16145).
(5) dTMP => dTDP. ATP + dTMP <=> ADP + dTDP (R02094, EC 2.7.4.9). Catalysed by dTMP kinase: HZ99_09110.
(6) dTDP <=> dTTP. ATP + dTDP <=> ADP + dTTP (R02093, EC 2.7.4.6). Catalysed by nucleoside-diphosphate kinase: HZ99_23570.

## Guanine ribonucleotide biosynthesis, IMP => GDP,GTP (module M00050, complete in this genome)
(1) IMP => Xanthosine 5'-phosphate. IMP + NAD+ + H2O <=> Xanthosine 5'-phosphate + NADH + H+ (R01130, EC 1.1.1.205). Catalysed by IMP dehydrogenase: HZ99_23655.
(2) Xanthosine 5'-phosphate => GMP. ATP + Xanthosine 5'-phosphate + Ammonia <=> AMP + Diphosphate + GMP (R01230, EC 6.3.5.2). Catalysed by GMP synthase (glutamine-hydrolysing): HZ99_02880, guaA (HZ99_23660). Alternatively: ATP + Xanthosine 5'-phosphate + L-Glutamine + H2O <=> AMP + Diphosphate + GMP + L-Glutamate (R01231, EC 6.3.5.2). Catalysed by GMP synthase (glutamine-hydrolysing): HZ99_02880, guaA.
(3) GMP <=> GDP. ATP + GMP <=> ADP + GDP (R00332, EC 2.7.4.8). Catalysed by guanylate kinase: HZ99_16990.
(4) GDP <=> GTP. ATP + GDP <=> ADP + GTP (R00330, EC 2.7.4.6). Catalysed by nucleoside-diphosphate kinase: HZ99_23570.

## Pyrimidine ribonucleotide biosynthesis, UMP => UDP/UTP,CDP/CTP (module M00052, complete in this genome)
(1) UMP <=> UDP. ATP + UMP <=> ADP + UDP (R00158, EC 2.7.4.22). Catalysed by uridylate kinase: HZ99_24155.
(2) UDP <=> UTP. ATP + UDP <=> ADP + UTP (R00156, EC 2.7.4.6). Catalysed by nucleoside-diphosphate kinase: HZ99_23570.
(3) UTP => CTP. ATP + UTP + Ammonia <=> ADP + Orthophosphate + CTP (R00571, EC 6.3.4.2). Catalysed by CTP synthase: pyrG (HZ99_24235). Alternatively: ATP + UTP + L-Glutamine + H2O <=> ADP + Orthophosphate + CTP + L-Glutamate (R00573, EC 6.3.4.2). Catalysed by CTP synthase: pyrG.
(4) CTP <=> CDP. ATP + CDP <=> ADP + CTP (R00570, EC 2.7.4.6). Catalysed by nucleoside-diphosphate kinase: HZ99_23570.

## Adenine ribonucleotide degradation, AMP => Urate (module M00958, complete in this genome)
(1) AMP => IMP. Reaction R00181. No gene is listed for this step.
(2) IMP => Inosine. IMP + H2O <=> Inosine + Orthophosphate (R01126, EC 3.1.3.5, 3.1.3.-). Catalysed by 5'-nucleotidase: HZ99_27375; 5'/3'-nucleotidase: HZ99_24285; GMP/IMP 5'-nucleotidase: HZ99_19480.
(3) From the substrate of step 1: AMP => Adenosine. AMP + H2O <=> Adenosine + Orthophosphate (R00183, EC 3.1.3.5). Catalysed by 5'-nucleotidase: HZ99_27375; 5'/3'-nucleotidase: HZ99_24285.
(4) Adenosine => Inosine. Adenosine + H2O <=> Inosine + Ammonia (R01560, EC 3.5.4.4). Catalysed by purine-nucleoside/S-methyl-5'-thioadenosine phosphorylase / adenosine deaminase: HZ99_12890.
(5) Inosine <=> Hypoxanthine. Inosine + Orthophosphate <=> Hypoxanthine + alpha-D-Ribose 1-phosphate (R01863, EC 2.4.2.1). Catalysed by purine-nucleoside/S-methyl-5'-thioadenosine phosphorylase / adenosine deaminase: HZ99_12890; purine/pyrimidine-nucleoside phosphorylase: HZ99_27630.
(6) Hypoxanthine => Xanthine. Hypoxanthine + NAD+ + H2O <=> Xanthine + NADH + H+ (R01768, EC 1.17.1.4). Catalysed by xanthine dehydrogenase small subunit: HZ99_08435; xanthine dehydrogenase large subunit: HZ99_08440.
(7) Xanthine => Urate. Xanthine + NAD+ + H2O <=> Urate + NADH + H+ (R02103, EC 1.17.1.4). Catalysed by xanthine dehydrogenase small subunit: HZ99_08435; xanthine dehydrogenase large subunit: HZ99_08440.

## Adenine ribonucleotide biosynthesis, IMP => ADP,ATP (module M00049, complete in this genome)
(1) IMP => N6-(1,2-Dicarboxyethyl)-AMP. GTP + IMP + L-Aspartate <=> GDP + Orthophosphate + N6-(1,2-Dicarboxyethyl)-AMP (R01135, EC 6.3.4.4). Catalysed by adenylosuccinate synthase: HZ99_20685.
(2) N6-(1,2-Dicarboxyethyl)-AMP => AMP. N6-(1,2-Dicarboxyethyl)-AMP <=> Fumarate + AMP (R01083, EC 4.3.2.2). Catalysed by adenylosuccinate lyase: HZ99_05750.
(3) AMP <=> ADP. ATP + AMP <=> 2 ADP (R00127, EC 2.7.4.3). Catalysed by adenylate kinase: HZ99_24000.
(4) ADP <=> ATP. ATP + NDP <=> ADP + Nucleoside triphosphate (R00331, EC 2.7.4.6). Catalysed by nucleoside-diphosphate kinase: HZ99_23570.

## Guanine ribonucleotide degradation, GMP => Urate (module M00959, complete in this genome)
(1) GMP => Guanosine. GMP + H2O <=> Guanosine + Orthophosphate (R01227, EC 3.1.3.5, 3.1.3.-). Catalysed by 5'-nucleotidase: HZ99_27375; 5'/3'-nucleotidase: HZ99_24285; GMP/IMP 5'-nucleotidase: HZ99_19480.
(2) Guanosine <=> Guanine. Guanosine + Orthophosphate <=> Guanine + alpha-D-Ribose 1-phosphate (R02147, EC 2.4.2.1). Catalysed by purine-nucleoside/S-methyl-5'-thioadenosine phosphorylase / adenosine deaminase: HZ99_12890; purine/pyrimidine-nucleoside phosphorylase: HZ99_27630.
(3) Guanine => Xanthine. Guanine + H2O <=> Xanthine + Ammonia (R01676, EC 3.5.4.3). Catalysed by guanine deaminase: HZ99_08450, HZ99_18880.
(4) Xanthine => Urate. Reaction R02103 (HZ99_08435, HZ99_08440), as in step 7 of module M00958.

## Further reactions
  AMP => Adenine. AMP + H2O <=> Adenine + D-Ribose 5-phosphate (R00182, EC 3.2.2.4). Catalysed by AMP nucleosidase: HZ99_13445; pyrimidine/purine-5'-nucleotide nucleosidase: HZ99_07955.
  Adenine <=> AMP. AMP + Diphosphate <=> Adenine + 5-Phospho-alpha-D-ribose 1-diphosphate (R00190, EC 2.4.2.7). Catalysed by adenine phosphoribosyltransferase: HZ99_08360.
  Adenine => Hypoxanthine. Adenine + H2O <=> Hypoxanthine + Ammonia (R01244, EC 3.5.4.2). Catalysed by adenine deaminase: HZ99_21355.
  Hypoxanthine => IMP. IMP + Diphosphate <=> Hypoxanthine + 5-Phospho-alpha-D-ribose 1-diphosphate (R01132, EC 2.4.2.8). Catalysed by hypoxanthine phosphoribosyltransferase: HZ99_12310.
  dGTP => Deoxyguanosine. dGTP + H2O <=> Deoxyguanosine + Triphosphate (R01856, EC 3.1.5.1). Catalysed by dGTPase: HZ99_27530.
  dGMP => Deoxyguanosine. dGMP + H2O <=> Deoxyguanosine + Orthophosphate (R01968, EC 3.1.3.5). Catalysed by 5'-nucleotidase: HZ99_27375; 5'/3'-nucleotidase: HZ99_24285.
  Guanine => GMP. GMP + Diphosphate <=> Guanine + 5-Phospho-alpha-D-ribose 1-diphosphate (R01229, EC 2.4.2.22, 2.4.2.8). Catalysed by hypoxanthine phosphoribosyltransferase: HZ99_12310; xanthine phosphoribosyltransferase: HZ99_16845.
  dGMP <=> dGDP. ATP + dGMP <=> ADP + dGDP (R02090, EC 2.7.4.8). Catalysed by guanylate kinase: HZ99_16990.
  CMP => Cytosine. CMP + H2O <=> Cytosine + D-Ribose 5-phosphate (R00510, EC 3.2.2.10). Catalysed by pyrimidine/purine-5'-nucleotide nucleosidase: HZ99_07955.
  Cytosine => Uracil. Cytosine + H2O <=> Uracil + Ammonia (R00974, EC 3.5.4.1). Catalysed by cytosine/creatinine deaminase: HZ99_06710.
  Uracil => UMP. UMP + Diphosphate <=> Uracil + 5-Phospho-alpha-D-ribose 1-diphosphate (R00966, EC 2.4.2.9). Catalysed by uracil phosphoribosyltransferase: upp (HZ99_12315); pyrimidine operon attenuation protein / uracil phosphoribosyltransferase: HZ99_15885.
  UMP => Uridine. UMP + H2O <=> Uridine + Orthophosphate (R00963, EC 3.1.3.5). Catalysed by 5'-nucleotidase: HZ99_27375; 5'/3'-nucleotidase: HZ99_24285.
  UMP => Uracil. UMP + H2O <=> Uracil + D-Ribose 5-phosphate (R12955, EC 3.2.2.10). Catalysed by pyrimidine/purine-5'-nucleotide nucleosidase: HZ99_07955.
  Uridine <=> Uracil. Uridine + Orthophosphate <=> Uracil + alpha-D-Ribose 1-phosphate (R01876, EC 2.4.2.2). Catalysed by purine/pyrimidine-nucleoside phosphorylase: HZ99_27630.
  CMP => Cytidine. CMP + H2O <=> Cytidine + Orthophosphate (R00511, EC 3.1.3.5). Catalysed by 5'-nucleotidase: HZ99_27375; 5'/3'-nucleotidase: HZ99_24285.
  CMP <=> CDP. ATP + CMP <=> ADP + CDP (R00512, EC 2.7.4.25). Catalysed by CMP/dCMP kinase: HZ99_27090.
  Cytidine <=> Cytosine. Cytidine + Orthophosphate <=> Cytosine + alpha-D-Ribose 1-phosphate (R02296, EC 2.4.2.2). Catalysed by purine/pyrimidine-nucleoside phosphorylase: HZ99_27630.
  dUMP => dUDP. ATP + dUMP <=> ADP + dUDP (R02098, EC 2.7.4.9). Catalysed by dTMP kinase: HZ99_09110.
  dUMP => Deoxyuridine. dUMP + H2O <=> Deoxyuridine + Orthophosphate (R02102, EC 3.1.3.5). Catalysed by 5'-nucleotidase: HZ99_27375; 5'/3'-nucleotidase: HZ99_24285.
  dCMP => Deoxycytidine. dCMP + H2O <=> Deoxycytidine + Orthophosphate (R01664, EC 3.1.3.5). Catalysed by 5'-nucleotidase: HZ99_27375; 5'/3'-nucleotidase: HZ99_24285.
  dCMP <=> dCDP. ATP + dCMP <=> ADP + dCDP (R01665, EC 2.7.4.25). Catalysed by CMP/dCMP kinase: HZ99_27090.
  dCTP => dUTP. dCTP + H2O <=> dUTP + Ammonia (R02325, EC 3.5.4.13). Catalysed by dCTP deaminase: dcd (HZ99_24310).
  dTMP => Thymidine. dTMP + H2O <=> Thymidine + Orthophosphate (R01569, EC 3.1.3.5). Catalysed by 5'-nucleotidase: HZ99_27375; 5'/3'-nucleotidase: HZ99_24285.
  dTMP => Thymine. dTMP + H2O <=> Thymine + 2-Deoxy-D-ribose 1-phosphate (R12956, EC 3.2.2.10). Catalysed by pyrimidine/purine-5'-nucleotide nucleosidase: HZ99_07955.
  Thymidine <=> Thymine. Thymidine + Orthophosphate <=> Thymine + 2-Deoxy-D-ribose 1-phosphate (R01570, EC 2.4.2.2). Catalysed by purine/pyrimidine-nucleoside phosphorylase: HZ99_27630.
  dTTP => dTMP. dTTP + H2O <=> dTMP + Diphosphate (R11323, EC 3.6.1.9, 3.6.1.-). Catalysed by nucleoside triphosphate diphosphatase: HZ99_25545; nucleoside triphosphate pyrophosphatase: HZ99_12480.
  Adenosine <=> Adenine. Adenosine + Orthophosphate <=> Adenine + alpha-D-Ribose 1-phosphate (R01561, EC 2.4.2.1). Catalysed by purine-nucleoside/S-methyl-5'-thioadenosine phosphorylase / adenosine deaminase: HZ99_12890; purine/pyrimidine-nucleoside phosphorylase: HZ99_27630.
  Xanthine => Xanthosine 5'-phosphate. Xanthosine 5'-phosphate + Diphosphate <=> Xanthine + 5-Phospho-alpha-D-ribose 1-diphosphate (R02142, EC 2.4.2.22, 2.4.2.8). Catalysed by hypoxanthine phosphoribosyltransferase: HZ99_12310; xanthine phosphoribosyltransferase: HZ99_16845.
  Xanthosine 5'-phosphate => Xanthosine. Xanthosine 5'-phosphate + H2O <=> Xanthosine + Orthophosphate (R02719, EC 3.1.3.5). Catalysed by 5'-nucleotidase: HZ99_27375; 5'/3'-nucleotidase: HZ99_24285.
  Xanthosine <=> Xanthine. Xanthosine + Orthophosphate <=> Xanthine + alpha-D-Ribose 1-phosphate (R02297, EC 2.4.2.1). Catalysed by purine/pyrimidine-nucleoside phosphorylase: HZ99_27630.
  ATP => AMP. ATP + H2O <=> AMP + Diphosphate (R00087, EC 3.6.1.9). Catalysed by nucleoside triphosphate diphosphatase: HZ99_25545.
  ATP => dATP. ATP + Formate <=> dATP + CO2 + H2O (R11634, EC 1.1.98.6). Catalysed by ribonucleoside-triphosphate reductase (formate): HZ99_04445.
  GTP => GMP. GTP + H2O <=> GMP + Diphosphate (R00426, EC 3.6.1.9). Catalysed by nucleoside triphosphate diphosphatase: HZ99_25545.
  GTP => dGTP. GTP + Formate <=> dGTP + CO2 + H2O (R11633, EC 1.1.98.6). Catalysed by ribonucleoside-triphosphate reductase (formate): HZ99_04445.
  UTP => UMP. UTP + H2O <=> UMP + Diphosphate (R00662, EC 3.6.1.9, 3.6.1.-). Catalysed by nucleoside triphosphate diphosphatase: HZ99_25545; nucleoside triphosphate pyrophosphatase: HZ99_12480; UTP pyrophosphatase: HZ99_15580.
  UTP => dUTP. UTP + Formate <=> dUTP + CO2 + H2O (R11635, EC 1.1.98.6). Catalysed by ribonucleoside-triphosphate reductase (formate): HZ99_04445.
  CTP => CMP. CTP + H2O <=> CMP + Diphosphate (R00515, EC 3.6.1.9, 3.6.1.-). Catalysed by nucleoside triphosphate diphosphatase: HZ99_25545; nucleoside triphosphate pyrophosphatase: HZ99_12480.
  CTP => dCTP. CTP + Formate <=> dCTP + CO2 + H2O (R11636, EC 1.1.98.6). Catalysed by ribonucleoside-triphosphate reductase (formate): HZ99_04445.
  XTP => Xanthosine 5'-phosphate. XTP + H2O <=> Xanthosine 5'-phosphate + Diphosphate (R02720, EC 3.6.1.66). Catalysed by XTP/dITP diphosphohydrolase: HZ99_15945.
  dIDP <=> dITP. ATP + dIDP <=> ADP + dITP (R03530, EC 2.7.4.6). Catalysed by nucleoside-diphosphate kinase: HZ99_23570.
  dITP => 2'-Deoxyinosine 5'-phosphate. dITP + H2O <=> 2'-Deoxyinosine 5'-phosphate + Diphosphate (R03531, EC 3.6.1.66). Catalysed by XTP/dITP diphosphohydrolase: HZ99_15945.
  2'-Deoxyinosine 5'-phosphate => Deoxyinosine. 2'-Deoxyinosine 5'-phosphate + H2O <=> Deoxyinosine + Orthophosphate (R12958, EC 3.1.3.5). Catalysed by 5'-nucleotidase: HZ99_27375; 5'/3'-nucleotidase: HZ99_24285.
  IDP <=> ITP. ATP + IDP <=> ADP + ITP (R00722, EC 2.7.4.6). Catalysed by nucleoside-diphosphate kinase: HZ99_23570.
  dAMP <=> dADP. ATP + dAMP <=> ADP + dADP (R01547, EC 2.7.4.3). Catalysed by adenylate kinase: HZ99_24000.
  dAMP => Deoxyadenosine. dAMP + H2O <=> Deoxyadenosine + Orthophosphate (R02088, EC 3.1.3.5). Catalysed by 5'-nucleotidase: HZ99_27375; 5'/3'-nucleotidase: HZ99_24285.

## Modules complete in this genome
  Adenine ribonucleotide biosynthesis, IMP => ADP,ATP (M00049)
  Guanine ribonucleotide biosynthesis, IMP => GDP,GTP (M00050)
  Pyrimidine ribonucleotide biosynthesis, UMP => UDP/UTP,CDP/CTP (M00052)
  Deoxyribonucleotide biosynthesis, ADP/GDP/CDP/UDP => dATP/dGTP/dCTP/dUTP (M00053)
  Pyrimidine deoxyribonucleotide biosynthesis, UDP => dTTP (M00938)
  Guanine ribonucleotide degradation, GMP => Urate (M00959)
  Adenine ribonucleotide degradation, AMP => Urate (M00958)
